Glycine, serine and threonine metabolism - Agrobacterium tumefaciens Ach5
KEGG pathway atf00260
Organism: Agrobacterium tumefaciens Ach5 (Prokaryotes > Bacteria > Alphaproteobacteria > Agrobacterium)
Projected from a reference pathway through KEGG orthologs, so not all of it need apply to this organism.
Class: Metabolism > Amino acid metabolism

## Threonine biosynthesis, aspartate => homoserine => threonine (module M00018, complete in this genome)
1. L-Aspartate => 4-Phospho-L-aspartate. ATP + L-Aspartate <=> ADP + 4-Phospho-L-aspartate (R00480, EC 2.7.2.4). Catalysed by aspartate kinase: lysC (Ach5_39440).
2. 4-Phospho-L-aspartate => L-Aspartate 4-semialdehyde. L-Aspartate 4-semialdehyde + Orthophosphate + NADP+ <=> 4-Phospho-L-aspartate + NADPH + H+ (R02291, EC 1.2.1.11). Catalysed by aspartate-semialdehyde dehydrogenase: asd (Ach5_23610).
3. L-Aspartate 4-semialdehyde <=> L-Homoserine. L-Homoserine + NAD+ <=> L-Aspartate 4-semialdehyde + NADH + H+ (R01773, EC 1.1.1.3). Catalysed by homoserine dehydrogenase: hom (Ach5_15220). Alternatively: L-Homoserine + NADP+ <=> L-Aspartate 4-semialdehyde + NADPH + H+ (R01775, EC 1.1.1.3). Catalysed by homoserine dehydrogenase: hom.
4. L-Homoserine => O-Phospho-L-homoserine. ATP + L-Homoserine <=> ADP + O-Phospho-L-homoserine (R01771, EC 2.7.1.39). Catalysed by homoserine kinase type II: thrB (Ach5_06970).
5. O-Phospho-L-homoserine => L-Threonine. O-Phospho-L-homoserine + H2O <=> L-Threonine + Orthophosphate (R01466, EC 4.2.3.1). Catalysed by threonine synthase: thrC (Ach5_07090).

## Betaine degradation, bacteria, betaine => pyruvate (module M00975, complete in this genome)
1. Betaine => N,N-Dimethylglycine. Betaine + NADH + H+ + Oxygen <=> N,N-Dimethylglycine + NAD+ + Formaldehyde + H2O (R13016, EC 1.14.13.251). Catalysed by glycine betaine monooxygenase A: Ach5_06490; glycine betaine monooxygenase B: Ach5_06500.
2. N,N-Dimethylglycine => Sarcosine. N,N-Dimethylglycine + Tetrahydrofolate + Electron-transferring flavoprotein <=> Sarcosine + 5,10-Methylenetetrahydrofolate + Reduced electron-transferring flavoprotein (R01565, EC 1.5.8.4). Catalysed by dimethylglycine dehydrogenase: Ach5_15600.
3. Sarcosine => Glycine. Sarcosine + H2O + Oxygen <=> Glycine + Formaldehyde + Hydrogen peroxide (R00610, EC 1.5.3.1). Catalysed by sarcosine oxidase, subunit alpha: soxA (Ach5_40910), soxA (Ach5_38480); sarcosine oxidase, subunit beta: soxB (Ach5_40890), soxB (Ach5_38450); sarcosine oxidase, subunit delta: soxD (Ach5_40900), soxD (Ach5_38470); sarcosine oxidase, subunit gamma: soxG (Ach5_40920), soxG (Ach5_38490). Alternatively: Sarcosine + Tetrahydrofolate + Oxygen <=> Glycine + 5,10-Methylenetetrahydrofolate + Hydrogen peroxide (R12967, EC 1.5.3.24). Catalysed by sarcosine oxidase, subunit alpha: soxA; sarcosine oxidase, subunit beta: soxB; sarcosine oxidase, subunit delta: soxD; sarcosine oxidase, subunit gamma: soxG.
4. Glycine <=> L-Serine. 5,10-Methylenetetrahydrofolate + Glycine + H2O <=> Tetrahydrofolate + L-Serine (R00945, EC 2.1.2.1). Catalysed by glycine hydroxymethyltransferase: Ach5_40930, Ach5_10800.
5. L-Serine => Pyruvate. L-Serine <=> Pyruvate + Ammonia (R00220, EC 4.3.1.17, 4.3.1.19). Catalysed by L-serine dehydratase: sdaA (Ach5_16850); threonine dehydratase: tdcB (Ach5_44910), ilvA (Ach5_26190), ilvA (Ach5_11070).

## Ectoine degradation, ectoine => aspartate (module M00919, complete in this genome)
1. Ectoine => N(alpha)-Acetyl-L-2,4-diaminobutyrate. Ectoine + H2O <=> N(alpha)-Acetyl-L-2,4-diaminobutyrate (R09800, EC 3.5.4.44). Catalysed by ectoine hydrolase: doeA (Ach5_44890).
2. N(alpha)-Acetyl-L-2,4-diaminobutyrate => L-2,4-Diaminobutanoate. N(alpha)-Acetyl-L-2,4-diaminobutyrate + H2O <=> L-2,4-Diaminobutanoate + Acetate (R09801, EC 3.5.1.125). Catalysed by N2-acetyl-L-2,4-diaminobutanoate deacetylase: doeB (Ach5_44880).
3. L-2,4-Diaminobutanoate => L-Aspartate 4-semialdehyde. L-Glutamate + L-Aspartate 4-semialdehyde <=> 2-Oxoglutarate + L-2,4-Diaminobutanoate (R06977, EC 2.6.1.76). Catalysed by L-2,4-diaminobutyrate transaminase: doeD (Ach5_44930).
4. L-Aspartate 4-semialdehyde => L-Aspartate. L-Aspartate 4-semialdehyde + NAD+ + H2O <=> L-Aspartate + NADH + H+ (R09805, EC 1.2.1.-). Catalysed by aspartate-semialdehyde dehydrogenase: gabD (Ach5_44940).

## Serine biosynthesis, glycerate-3P => serine (module M00020, complete in this genome)
1. 3-Phospho-D-glycerate <=> 3-Phosphonooxypyruvate. 3-Phospho-D-glycerate + NAD+ <=> 3-Phosphonooxypyruvate + NADH + H+ (R01513, EC 1.1.1.95). Catalysed by D-3-phosphoglycerate dehydrogenase / 2-oxoglutarate reductase: serA (Ach5_34950).
2. 3-Phosphonooxypyruvate <=> O-Phospho-L-serine. O-Phospho-L-serine + 2-Oxoglutarate <=> 3-Phosphonooxypyruvate + L-Glutamate (R04173, EC 2.6.1.52). Catalysed by phosphoserine aminotransferase: serC (Ach5_34960).
3. O-Phospho-L-serine => L-Serine. O-Phospho-L-serine + H2O <=> L-Serine + Orthophosphate (R00582, EC 3.1.3.3). Catalysed by phosphoserine phosphatase: serB (Ach5_19270).

## Betaine biosynthesis, choline => betaine (module M00555, complete in this genome)
1. Choline => Betaine aldehyde. Choline + Acceptor <=> Betaine aldehyde + Reduced acceptor (R01025, EC 1.1.99.1). Catalysed by choline dehydrogenase: betA (Ach5_07480).
2. Betaine aldehyde => Betaine. Betaine aldehyde + NAD+ + H2O <=> Betaine + NADH + 2 H+ (R02565, EC 1.2.1.8). Catalysed by betaine-aldehyde dehydrogenase: betB (Ach5_07470). Alternatively: Betaine aldehyde + NADP+ + H2O <=> Betaine + NADPH + 2 H+ (R02566, EC 1.2.1.8). Catalysed by betaine-aldehyde dehydrogenase: betB.

## Glycine cleavage system (module M00621, complete in this genome)
1. Glycine + Lipoylprotein <=> [Protein]-S8-aminomethyldihydrolipoyllysine + CO2 (R03425, EC 1.4.4.2). Catalysed by glycine cleavage system P protein (glycine dehydrogenase): gcvP (Ach5_13280).
2. [Protein]-S8-aminomethyldihydrolipoyllysine + Tetrahydrofolate <=> Dihydrolipoylprotein + 5,10-Methylenetetrahydrofolate + Ammonia (R04125, EC 2.1.2.10). Catalysed by glycine cleavage system T protein (aminomethyltransferase): gcvT (Ach5_13300).
3. Dihydrolipoylprotein => Lipoylprotein. Dihydrolipoylprotein + NAD+ <=> Lipoylprotein + NADH + H+ (R03815, EC 1.8.1.4). Catalysed by dihydrolipoyl dehydrogenase: lpdA (Ach5_25170), lpdA (Ach5_13000).
4. From the substrate of step 2: Glycine + Tetrahydrofolate => Ammonia + 5,10-Methylenetetrahydrofolate. Glycine + Tetrahydrofolate + NAD+ <=> 5,10-Methylenetetrahydrofolate + Ammonia + CO2 + NADH + H+ (R01221, EC 1.4.1.27). Catalysed by glycine cleavage system P protein (glycine dehydrogenase): gcvP; dihydrolipoyl dehydrogenase: lpdA; glycine cleavage system T protein (aminomethyltransferase): gcvT; glycine cleavage system H protein: gcvH (Ach5_13290).

## Further reactions
  5-Hydroxyectoine <=> (2S,3S)-2-Acetamido-3-hydroxy-4-aminobutyrate. 5-Hydroxyectoine + H2O <=> (2S,3S)-2-Acetamido-3-hydroxy-4-aminobutyrate (R13638, EC 3.5.4.44). Catalysed by ectoine hydrolase: doeA.
  (2S,3S)-2-Acetamido-3-hydroxy-4-aminobutyrate => 4-Amino-L-allothreonine. (2S,3S)-2-Acetamido-3-hydroxy-4-aminobutyrate + H2O <=> 4-Amino-L-allothreonine + Acetate (R13639, EC 3.5.1.125). Catalysed by N2-acetyl-L-2,4-diaminobutanoate deacetylase: doeB.
  L-Threonine <=> Glycine. L-Threonine <=> Glycine + Acetaldehyde (R00751, EC 4.1.2.48). Catalysed by threonine aldolase: ald (Ach5_35760).
  Aminoacetone => Methylglyoxal. Aminoacetone + H2O + Oxygen <=> Methylglyoxal + Ammonia + Hydrogen peroxide (R02529, EC 1.4.3.21). Catalysed by primary-amine oxidase: tynA (Ach5_50140).
  Glycine => 5-Aminolevulinate. Succinyl-CoA + Glycine <=> 5-Aminolevulinate + CoA + CO2 (R00830, EC 2.3.1.37). Catalysed by 5-aminolevulinate synthase: hemA (Ach5_24980).
  Glycine <=> L-Allothreonine. L-Allothreonine <=> Glycine + Acetaldehyde (R06171, EC 4.1.2.48). Catalysed by threonine aldolase: ald.
  L-Threonine => 2-Oxobutanoate. L-Threonine <=> 2-Oxobutanoate + Ammonia (R00996, EC 4.3.1.19). Catalysed by threonine dehydratase: tdcB, ilvA.
  L-Serine => Phosphatidylserine. CDP-diacylglycerol + L-Serine <=> CMP + Phosphatidylserine (R01800, EC 2.7.8.8). Catalysed by CDP-diacylglycerol---serine O-phosphatidyltransferase: pssA (Ach5_09800).
  L-Serine => L-Tryptophan. L-Serine + Indoleglycerol phosphate <=> L-Tryptophan + D-Glyceraldehyde 3-phosphate + H2O (R02722, EC 4.2.1.20). Catalysed by tryptophan synthase alpha chain: trpA (Ach5_00190); tryptophan synthase beta chain: trpB (Ach5_00180).
  D-Glycerate <=> Hydroxypyruvate. D-Glycerate + NAD+ <=> Hydroxypyruvate + NADH + H+ (R01388, EC 1.1.1.81). Catalysed by glyoxylate/hydroxypyruvate reductase: Ach5_32600, Ach5_38280.
  D-Glycerate <=> Hydroxypyruvate. D-Glycerate + NADP+ <=> Hydroxypyruvate + NADPH + H+ (R01392, EC 1.1.1.79, 1.1.1.81). Catalysed by glyoxylate/hydroxypyruvate reductase: Ach5_32600, Ach5_38280.
  D-Glycerate => 2-Phospho-D-glycerate. D-Glycerate + ATP <=> 2-Phospho-D-glycerate + ADP (R08572, EC 2.7.1.165). Catalysed by glycerate 2-kinase: Ach5_49450; glycerate 2-kinase: ttuD (Ach5_30780).
  2-Phospho-D-glycerate <=> 3-Phospho-D-glycerate (R01518, EC 5.4.2.11, 5.4.2.12). Catalysed by 2,3-bisphosphoglycerate-independent phosphoglycerate mutase: pgm (Ach5_33290); 2,3-bisphosphoglycerate-dependent phosphoglycerate mutase: Ach5_22200.

## Modules complete in this genome
  Serine biosynthesis, glycerate-3P => serine (M00020)
  Threonine biosynthesis, aspartate => homoserine => threonine (M00018)
  Betaine biosynthesis, choline => betaine (M00555)
  Glycine cleavage system (M00621)
  Betaine degradation, bacteria, betaine => pyruvate (M00975)
  Ectoine degradation, ectoine => aspartate (M00919)
